Exchange and demand reactions in Clostridium acetobutylicum ATCC 824
Subsystem of Published model iCac802, a genome-scale metabolic model of Clostridium acetobutylicum ATCC 824. It holds 117 reactions.

Boundary reactions, cytoplasm, leaves the system: Biomass.

Boundary reactions, extracellular, both ways: H+; NH3; Phosphate; D-Glucose; Sulfate; H2O; CO2; N2.

Boundary reactions, extracellular, leaves the system: K+; Zn2+; Cd2+; L-Glutamine; D-Mannitol; D-Fructose; Molybdate; CELB; Sucrose; Glycerol-3-phosphate; Cl-; Nitrate; Melibiose; Na+; Glycerol; Ferrichrome; Putrescine; Spermidine; XAN; L-Cysteine; L-Methionine; L-Methionine S-oxide; L-methionine R-oxide; D-Methionine; Fe2+; Galactose; L-Arabinose; Xylose; BIOT; Salicin; Ursin; D-Ribose; D-Mannose; D-Serine; L-Proline; Formate; Nitrite; Dulcose; GLUM; N-Acetyl-D-mannosamine; TRHL; Sorbitol; Mg; Co2+; L-Threonine; met-L-ala-L; gly-asp-L; Ala-Leu; Gly-Cys; L-alanylglycine; Gly-Met; Gly-Tyr; Ala-His; gly-glu-L; Gly-Leu; ala-L-asp-L; Cys-Gly; Gly-Phe; ala-L-Thr-L; ala-L-glu-L; Gly-Gln; gly-pro-L; gly-asn-L; Ala-Gln; Vitamin B12; Cbl; Vitamin B12r; L-Lysine; Aminoethanol; HYXN; GLCN; Riboflavin; BET; LACT; Mn2+; Maltose; L-Idonate; L-Tryptophan; Spermine; Cu2+; Ca2+; ACTN; fe3; O2; Succinate; Thiamin; ABEE; Urea; Acetone; Ethanol; n-Butanol; trdrd; Reducedferredoxin; H2.

Boundary reactions, extracellular, closed by default: L-Malate; N-Acetyl-D-glucosamine; L-Serine; Glycine; D-Alanine; 2-Oxoglutarate; L-Isoleucine; L-Leucine; L-Valine; L-Glutamate; Uracil; L-Lactate.

Boundary reactions, extracellular, enters the system: Butyrate; Acetate.